Valine, leucine and isoleucine degradation in Mycobacterium avium subsp paratuberculosis K 10
Subsystem of EMBL GEMs Mycobacterium avium subsp paratuberculosis K 10, a genome-scale metabolic model of Mycobacterium avium subsp paratuberculosis K 10. It holds 4 reactions and 4 genes.
The model file names no subsystems; reactions are grouped by the subsystem or pathway that their identifiers have in BiGG, VMH, KEGG or MetaCyc, so a group may be only a fragment of its pathway.

- H2O + 2-Methylprop-2-enoyl-CoA => (S)-3-Hydroxyisobutyryl-CoA in the cytosol. 3-hydroxyacyl-CoA dehydratase (3-hydroxyisobutyryl-CoA) (mitochondria) (EC 4.2.1.17), no gene assigned.
- H2O + Trans-2-Methylbut-2-enoyl-CoA <=> (S)-3-Hydroxy-2-methylbutyryl-CoA in the cytosol. 2 Methylprop 2 enoyl CoA  2 Methylbut 2 enoyl CoA (EC 4.2.1.17), encoded by WP_003875706.1 or WP_003877317.1.
- NAD+ + (S)-3-Hydroxy-2-methylbutyryl-CoA <=> H+ + NADH + 2-Methyl-3-acetoacetyl-CoA in the cytosol. 3 hydroxyacyl CoA dehydrogenase  2 Methylacetoacetyl CoA (EC 1.1.1.35), no gene assigned.
- CoA + 2-Methyl-3-acetoacetyl-CoA => Acetyl-CoA + Propanoyl-CoA in the cytosol. 2-Methylacetyl-CoA thiolase (EC 2.3.1.9), encoded by WP_003877377.1 or WP_003878513.1.

Genes: WP_003875706.1, WP_003877317.1, WP_003877377.1, WP_003878513.1